Transport, Inner Membrane in an organism or community that the file does not name (part 3 of 3)
Subsystem of SRR9219860.asm1 (Gibbons-Lab/2021_microbiome_course_data), a genome-scale metabolic model of an organism or community that the file does not name. It holds 411 reactions and 345 genes.
The model file names no subsystems; reactions are grouped by the subsystem or pathway that their identifiers have in BiGG, VMH, KEGG or MetaCyc, so a group may be only a fragment of its pathway.

reaction | equation | compartment | EC | gene rule | PMID
PIt7ipp: Phosphate transport in via three Na+ symporter (periplasm) | 3 Sodium [periplasm] + Phosphate [periplasm] => 3 Sodium [cytosol] + Phosphate [cytosol] | several | - | k141_244_9 | -
PNTOt4pp: Pantothenate sodium symporter (periplasm) | Sodium [periplasm] + (R)-Pantothenate [periplasm] => Sodium [cytosol] + (R)-Pantothenate [cytosol] | several | - | k141_1364_15 | -
PPALtpp: Propanal transport via channel (periplasm) | Propanal [cytosol] <=> Propanal [periplasm] | several | - | - | -
PPAt2pp: H+/Propionate symporter (periplasm) | H+ [periplasm] + Propionate (n-C3:0) [periplasm] => H+ [cytosol] + Propionate (n-C3:0) [cytosol] | several | - | k141_244_62 | -
PPAt4pp: Na+/Propionate symporter (periplasm) | Sodium [periplasm] + Propionate (n-C3:0) [periplasm] => Sodium [cytosol] + Propionate (n-C3:0) [cytosol] | several | - | k141_244_62 or k141_263_8 | -
PPPNt2rpp: 3-phenylpropionate transport via proton symport, reversible (periplasm) | H+ [periplasm] + Phenylpropanoate [periplasm] => H+ [cytosol] + Phenylpropanoate [cytosol] | several | - | k141_2208_274 | -
PROGLYabcpp: L-Prolinylglycine (Pro-Gly) transport via ABC system (periplasm) | ATP [cytosol] + H2O [cytosol] + L-Prolinylglycine [periplasm] => ADP [cytosol] + H+ [cytosol] + Phosphate [cytosol] + L-Prolinylglycine [cytosol] | several | - | k141_713_140 and k141_713_141 and k141_713_142 and k141_713_143 and k141_713_144 | -
PROabcpp: L-proline transport via ABC system (periplasm) | ATP [cytosol] + H2O [cytosol] + L-Proline [periplasm] => ADP [cytosol] + H+ [cytosol] + Phosphate [cytosol] + L-Proline [cytosol] | several | - | k141_1056_24 or (k141_2146_121 and k141_2146_122) or (k141_1056_24 and k141_1056_25 and k141_1056_26) or (k141_1271_80 and k141_1271_81 and k141_1271_82) or (k141_1364_1 and k141_1364_2 and k141_1364_3 and k141_1364_4) | -
PROt2rpp: L-proline reversible transport via proton symport (periplasm) | H+ [periplasm] + L-Proline [periplasm] => H+ [cytosol] + L-Proline [cytosol] | several | - | k141_1485_1 or k141_2386_147 or k141_244_107 | -
PROt4pp: Na+/Proline-L symporter (periplasm) | Sodium [periplasm] + L-Proline [periplasm] => Sodium [cytosol] + L-Proline [cytosol] | several | - | k141_263_8 | -
PSURItpp: Pseudouridine transport via permease | Pseudouridine [periplasm] => Pseudouridine [cytosol] | several | - | k141_2146_87 | -
PTRCabcpp: Putrescine transport via ABC system (periplasm) | ATP [cytosol] + H2O [cytosol] + Putrescine [periplasm] => ADP [cytosol] + H+ [cytosol] + Phosphate [cytosol] + Putrescine [cytosol] | several | 3.6.3.31 | k141_1306_55 or (k141_1306_54 and k141_1306_55) or (k141_373_31 and k141_373_32) or (k141_1306_54 and k141_1306_55 and k141_1306_57) or (k141_1306_54 and k141_1306_55 and k141_1306_56 and k141_1306_57) or (k141_1589_100 and k141_1589_97 and k141_1589_98 and k141_1589_99) or (k141_373_30 and k141_373_31 and k141_373_32 and k141_373_33) | -
PTRCORNt7pp: Putrescine/ornithine antiporter (periplasm) | Ornithine [cytosol] + Putrescine [periplasm] <=> Ornithine [periplasm] + Putrescine [cytosol] | several | - | k141_2355_2 | -
ARGORNt7pp: Arginine/ornithine antiporter (periplasm) | L-Arginine [periplasm] + Ornithine [cytosol] <=> L-Arginine [cytosol] + Ornithine [periplasm] | several | - | k141_624_364 | -
ARGAGMt7pp: Arginine/agmatine antiport (periplasm) | Agmatine [cytosol] + L-Arginine [periplasm] <=> Agmatine [periplasm] + L-Arginine [cytosol] | several | - | k141_244_112 | -
ARGt3pp: L-arginine transport out via proton antiport (cytoplasm to periplasm) | L-Arginine [cytosol] + H+ [periplasm] => L-Arginine [periplasm] + H+ [cytosol] | several | - | k141_1056_282 | -
ARGabcpp: L-arginine transport via ABC system (periplasm) | L-Arginine [periplasm] + ATP [cytosol] + H2O [cytosol] => ADP [cytosol] + L-Arginine [cytosol] + H+ [cytosol] + Phosphate [cytosol] | several | 3.6.3.21 | (k141_1364_1 and k141_624_56) or (k141_2208_56 and k141_2208_57 and k141_2208_58) or (k141_1364_1 and k141_1364_2 and k141_1364_3 and k141_1364_4) or (k141_2208_56 and k141_2208_57 and k141_2208_58 and k141_2208_60) or (k141_373_20 and k141_373_21 and k141_373_22 and k141_373_23) or (k141_373_20 and k141_373_21 and k141_373_22 and k141_373_23 and k141_373_24) | -
ARGt2pp: L lysine transport in via proton symport  periplasm | L-Arginine [periplasm] + H+ [periplasm] => L-Arginine [cytosol] + H+ [cytosol] | several | - | k141_2146_95 | -
ORNabcpp: Ornithine transport via ABC system (periplasm) | ATP [cytosol] + H2O [cytosol] + Ornithine [periplasm] => ADP [cytosol] + H+ [cytosol] + Ornithine [cytosol] + Phosphate [cytosol] | several | 3.6.3.21 | (k141_2208_56 and k141_2208_57 and k141_2208_58) or (k141_2208_56 and k141_2208_57 and k141_2208_58 and k141_2208_60) or (k141_2208_56 and k141_2208_57 and k141_2208_58 and k141_373_24) | -
PTRCt2pp: Putrescine transport in via proton symport | H+ [periplasm] + Putrescine [periplasm] => H+ [cytosol] + Putrescine [cytosol] | several | - | k141_2146_229 or k141_2355_2 or k141_360_134 | -
PYDAMtpp: Pyridoxamine import | Pyridoxamine [periplasm] => Pyridoxamine [cytosol] | several | - | - | -
PYDXNtpp: Pyridoxine import | Pyridoxine [periplasm] => Pyridoxine [cytosol] | several | - | - | -
PYDXtpp: Pyridoxal import | Pyridoxal [periplasm] => Pyridoxal [cytosol] | several | - | - | -
PYRt2rpp: Pyruvate reversible transport via proton symport (periplasm) | H+ [periplasm] + Pyruvate [periplasm] => H+ [cytosol] + Pyruvate [cytosol] | several | - | k141_244_62 | -
PYRt4pp: Pyruvate transport via sodium symport | Sodium [periplasm] + Pyruvate [periplasm] => Sodium [cytosol] + Pyruvate [cytosol] | several | - | k141_244_62 | -
P_XYLtpp: P methyltoluene passive diffusion | P-methyltoluene [periplasm] => P-methyltoluene [cytosol] | several | - | - | -
QUINtpp: Quinateproton symport transport | H+ [periplasm] + Quinate [periplasm] => H+ [cytosol] + Quinate [cytosol] | several | - | k141_2146_244 | -
RIBabcpp: D-ribose transport via ABC system (periplasm) | ATP [cytosol] + H2O [cytosol] + D-Ribose [periplasm] => ADP [cytosol] + H+ [cytosol] + Phosphate [cytosol] + D-Ribose [cytosol] | several | 3.6.3.17 | k141_2146_102 or (k141_148_5 and k141_148_6 and k141_2208_285) or (k141_148_6 and k141_148_7 and k141_148_8) or (k141_1804_24 and k141_1804_25 and k141_1804_26) or (k141_1804_24 and k141_1804_26 and k141_1804_27) or (k141_244_83 and k141_244_84 and k141_244_85) or (k141_148_5 and k141_148_6 and k141_148_7 and k141_148_8) or (k141_1804_24 and k141_1804_25 and k141_1804_26 and k141_1804_27) | -
RMNtpp: L-rhamnose transport via proton symport (periplasm) | H+ [periplasm] + L-Rhamnose [periplasm] => H+ [cytosol] + L-Rhamnose [cytosol] | several | - | k141_229_38 | -
SALCHS4abcpp: Salmochelin S4 transport via ABC system periplasm | ATP [cytosol] + H2O [cytosol] + Salmochelin-S4 [cytosol] => ADP [cytosol] + H+ [cytosol] + Phosphate [cytosol] + Salmochelin-S4 [periplasm] | several | - | k141_1158_1 or k141_932_47 | -
SALCHSXtpp: Salmochelin SX facilitated transport periplasm | Salmochelin-SX [periplasm] <=> Salmochelin-SX [cytosol] | several | - | - | -
SKMt2pp: Shikimate transport in via proton symport (periplasm) | H+ [periplasm] + Shikimate [periplasm] => H+ [cytosol] + Shikimate [cytosol] | several | - | k141_2146_244 | -
SO3abcpp: Sulfite transport via ABC system (periplasm) | ATP [cytosol] + H2O [cytosol] + Sulfite [periplasm] => ADP [cytosol] + H+ [cytosol] + Phosphate [cytosol] + Sulfite [cytosol] | several | - | (k141_188_2 and k141_2208_147 and k141_2208_148 and k141_2208_149) or (k141_2208_147 and k141_2208_148 and k141_2208_149 and k141_229_48) | -
SO4t4pp_1: Sulfate transport via sodium symport | Sodium [periplasm] + Sulfate [periplasm] => Sodium [cytosol] + Sulfate [cytosol] | several | - | k141_2208_42 | -
SULFACabcpp: Sulfoacetate transport via ABC system (periplasm) | ATP [cytosol] + H2O [cytosol] + Sulfoacetate [periplasm] => ADP [cytosol] + H+ [cytosol] + Phosphate [cytosol] + Sulfoacetate [cytosol] | several | - | k141_2386_178 or k141_263_72 or (k141_2386_177 and k141_2386_178) or (k141_263_72 and k141_263_75) or (k141_2386_177 and k141_2386_178 and k141_2386_179) or (k141_263_72 and k141_263_74 and k141_263_75) | -
TARTt2_3pp: D-tartrate transport via proton symport (3 H) (periplasm) | 3 H+ [periplasm] + D-tartrate [periplasm] => 3 H+ [cytosol] + D-tartrate [cytosol] | several | - | k141_244_120 | -
TAURabcpp: Taurine transport via ABC system (periplasm) | ATP [cytosol] + H2O [cytosol] + Taurine [periplasm] => ADP [cytosol] + H+ [cytosol] + Phosphate [cytosol] + Taurine [cytosol] | several | 3.6.3.36 | k141_2386_178 or (k141_2386_177 and k141_2386_178) or (k141_2386_177 and k141_2386_178 and k141_2386_179) or (k141_263_72 and k141_263_74 and k141_263_75) | -
TCYNTtpp: Thiocyanate transport via diffusion  periplasm to periplasm | Thiocyanate [periplasm] <=> Thiocyanate [cytosol] | several | - | none (spontaneous) | -
THMDt2pp: Thymidine transport in via proton symport (periplasm) | H+ [periplasm] + Thymidine [periplasm] => H+ [cytosol] + Thymidine [cytosol] | several | - | k141_1056_331 or k141_2208_128 | -
THMabcpp: Thiamine transport via ABC system (periplasm) | ATP [cytosol] + H2O [cytosol] + Thiamin [periplasm] => ADP [cytosol] + H+ [cytosol] + Phosphate [cytosol] + Thiamin [cytosol] | several | - | k141_1825_244 and k141_1825_245 and k141_1825_246 | -
THYMt4pp: Thymine transport out via proton antiport  periplasm | H+ [periplasm] + Thymine [periplasm] => H+ [cytosol] + Thymine [cytosol] | several | - | k141_2386_35 | -
TNTtpp: Trinitrotoluene transport via diffusion  periplasm to cytosol  irreversible | 2 4 6 Trinitrotoluene [periplasm] => 2 4 6 Trinitrotoluene [cytosol] | several | - | - | -
TTRCYCt2pp: Tetracycline transport | H+ [periplasm] + Tetracycline [periplasm] => H+ [cytosol] + Tetracycline [cytosol] | several | - | - | -
URATEtpp: Uric acid transporter | H+ [periplasm] + Urate [periplasm] => H+ [cytosol] + Urate [cytosol] | several | - | k141_1056_245 | -
URAt2pp: Uracil transport in via proton symport (periplasm) | H+ [periplasm] + Uracil [periplasm] => H+ [cytosol] + Uracil [cytosol] | several | - | k141_1056_245 or k141_2208_231 or k141_263_18 or k141_713_14 | -
UREAtpp: Urea transport via facilitate diffusion (periplasm) | Urea [periplasm] <=> Urea [cytosol] | several | - | k141_229_58 | -
URIt2pp: Uridine transport in via proton symport (periplasm) | H+ [periplasm] + Uridine [periplasm] => H+ [cytosol] + Uridine [cytosol] | several | - | k141_1056_331 or k141_2208_128 | -
XANt2pp: Xanthine transport in via proton symport (periplasm) | H+ [periplasm] + Xanthine [periplasm] => H+ [cytosol] + Xanthine [cytosol] | several | - | k141_1056_240 or k141_1056_245 or k141_2208_231 or k141_713_14 | -
XTSNt2rpp: Xanthosine transport via proton symport (periplasm) | H+ [periplasm] + Xanthosine [periplasm] => H+ [cytosol] + Xanthosine [cytosol] | several | - | k141_1056_331 | -
XYLUt2pp: L-xylulose transport in via proton symport (periplasm) | H+ [periplasm] + L-Xylulose [periplasm] => H+ [cytosol] + L-Xylulose [cytosol] | several | - | k141_713_106 and k141_713_107 and k141_713_108 | -
XYLabcpp: D-xylose transport via ABC system (periplasm) | ATP [cytosol] + H2O [cytosol] + D-Xylose [periplasm] => ADP [cytosol] + H+ [cytosol] + Phosphate [cytosol] + D-Xylose [cytosol] | several | - | k141_713_117 and k141_713_118 and k141_713_119 | -
XYLt2pp: D-xylose transport in via proton symport (periplasm) | H+ [periplasm] + D-Xylose [periplasm] => H+ [cytosol] + D-Xylose [cytosol] | several | - | k141_1056_185 or k141_1056_307 or k141_713_11 | -
4HBZt3pp: 4-hydroxybenzoate transport out via antiporter | 4-Hydroxybenzoate [cytosol] + H+ [periplasm] => 4-Hydroxybenzoate [periplasm] + H+ [cytosol] | several | - | k141_1364_31 and k141_1364_32 | -
UHBZ1t_pp: UHBZ1t LPAREN pp RPAREN | 4-Hydroxybenzoate [periplasm] + H+ [periplasm] => 4-Hydroxybenzoate [cytosol] + H+ [cytosol] | several | - | k141_2386_188 | -
AI2abcpp: Autoinducer-2 ABC transporter | ATP [cytosol] + H2O [cytosol] + (2R,4S)-2-methyl-2,3,3,4-tetrahydroxytetrahydrofuran [periplasm] => ADP [cytosol] + H+ [cytosol] + (2R,4S)-2-methyl-2,3,3,4-tetrahydroxytetrahydrofuran [cytosol] + Phosphate [cytosol] | several | - | k141_701_31 and k141_701_32 and k141_701_33 and k141_701_34 | -
AI2tpp: Quorum signal AI-2 exporter | (2R,4S)-2-methyl-2,3,3,4-tetrahydroxytetrahydrofuran [cytosol] => (2R,4S)-2-methyl-2,3,3,4-tetrahydroxytetrahydrofuran [periplasm] | several | - | k141_624_368 | -
ALAabcpp: L-alanine transport via ABC system (periplasm) | L-Alanine [periplasm] + ATP [cytosol] + H2O [cytosol] => ADP [cytosol] + L-Alanine [cytosol] + H+ [cytosol] + Phosphate [cytosol] | several | - | (k141_1271_80 and k141_1271_81 and k141_1271_82) or (k141_1271_76 and k141_1271_79 and k141_1271_80 and k141_1271_81 and k141_1271_82) or (k141_1271_78 and k141_1271_79 and k141_1271_80 and k141_1271_81 and k141_1271_82) | -
ALAtpp: L-alanine export via facilited diffusion | L-Alanine [cytosol] => L-Alanine [periplasm] | several | - | k141_1056_15 | -
ALAt2pp: L-alanine transport in via proton symport (periplasm) | L-Alanine [periplasm] + H+ [periplasm] => L-Alanine [cytosol] + H+ [cytosol] | several | - | k141_1804_4 or k141_244_128 or k141_343_2 | -
ALAt4pp: L-alanine transport in via sodium symport (periplasm) | L-Alanine [periplasm] + Sodium [periplasm] => L-Alanine [cytosol] + Sodium [cytosol] | several | - | k141_1825_186 | -
ARBabcpp: L-arabinose transport via ABC system (periplasm) | L-Arabinose [periplasm] + ATP [cytosol] + H2O [cytosol] => ADP [cytosol] + L-Arabinose [cytosol] + H+ [cytosol] + Phosphate [cytosol] | several | 3.6.3.17 | k141_624_70 and k141_624_71 and k141_624_72 | -
ARBt3ipp: L-arabinose transport via proton antiport (periplasm) | L-Arabinose [cytosol] + H+ [periplasm] => L-Arabinose [periplasm] + H+ [cytosol] | several | - | k141_701_19 | -
ARBt2rpp: L-arabinose transport via proton symport (periplasm) | L-Arabinose [periplasm] + H+ [periplasm] => L-Arabinose [cytosol] + H+ [cytosol] | several | - | k141_1056_185 | -
CADVtpp: Lysine/Cadaverine antiporter (periplasm) | 1,5-Diaminopentane [cytosol] + H+ [periplasm] + L-Lysine [periplasm] => 1,5-Diaminopentane [periplasm] + H+ [cytosol] + L-Lysine [cytosol] | several | - | k141_244_130 | -
LYSt3pp: L-lysine transport out via proton antiport (cytoplasm to periplasm) | H+ [periplasm] + L-Lysine [cytosol] => H+ [cytosol] + L-Lysine [periplasm] | several | - | k141_1056_282 or k141_373_9 or k141_993_3 | -
LYSabcpp: L-lysine transport via ABC system (periplasm) | ATP [cytosol] + H2O [cytosol] + L-Lysine [periplasm] => ADP [cytosol] + H+ [cytosol] + L-Lysine [cytosol] + Phosphate [cytosol] | several | 3.6.3.21 | (k141_1364_1 and k141_624_56) or (k141_2208_56 and k141_2208_57 and k141_2208_58) or (k141_1364_1 and k141_2208_58 and k141_2208_60 and k141_373_23) or (k141_2208_56 and k141_2208_57 and k141_2208_58 and k141_2208_60) or (k141_2208_56 and k141_2208_57 and k141_2208_58 and k141_373_24) | -
LYSt2pp: L-lysine transport in via proton symport (periplasm) | H+ [periplasm] + L-Lysine [periplasm] => H+ [cytosol] + L-Lysine [cytosol] | several | - | k141_2146_95 | -
CD2t4pp: Cadmium (Cd+2) transport out via proton antiport (periplasm) | Cadmium [cytosol] + H+ [periplasm] + Potassium [periplasm] => Cadmium [periplasm] + H+ [cytosol] + Potassium [cytosol] | several | - | k141_1592_152 or k141_2052_9 or (k141_2052_9 and k141_229_45) | -
NH4t4pp: Ammonium transport out via K+ antiport (periplasm) | Potassium [cytosol] + Ammonium [periplasm] => Potassium [periplasm] + Ammonium [cytosol] | several | - | k141_1580_2 or k141_2386_95 | -
COBALTt4pp: Cobalt transport out via proton antiporter (periplasm) | Co2+ [cytosol] + H+ [periplasm] + Potassium [periplasm] => Co2+ [periplasm] + H+ [cytosol] + Potassium [cytosol] | several | - | k141_1592_152 or k141_2052_9 or (k141_2052_9 and k141_229_45) | -
FE2t4pp: Iron(II) transport out via antiport (periplasm) | Fe2+ [cytosol] + H+ [periplasm] + Potassium [periplasm] => Fe2+ [periplasm] + H+ [cytosol] + Potassium [cytosol] | several | - | k141_2052_9 or (k141_2052_9 and k141_229_45) | -
FE2Gabcpp: Iron (II) transport via ABC system (GTP) (periplasm) | Fe2+ [periplasm] + GTP [cytosol] + H2O [cytosol] => Fe2+ [cytosol] + GDP [cytosol] + H+ [cytosol] + Phosphate [cytosol] | several | - | k141_1271_130 | -
HKtpp: H+/K+ gastric/non-gastric P-ATPase and ABC ATPase (periplasm) | ATP [cytosol] + H2O [cytosol] + Potassium [periplasm] => ADP [cytosol] + H+ [periplasm] + Potassium [cytosol] + Phosphate [cytosol] | several | 3.6.3.10, 3.6.3.12 | k141_1592_100 and k141_1592_101 and k141_1592_102 | -
NI2t4pp: Nickel transport out via antiport (periplasm) | H+ [periplasm] + Potassium [periplasm] + Nickel [cytosol] => H+ [cytosol] + Potassium [cytosol] + Nickel [periplasm] | several | - | k141_1592_152 or k141_2052_9 or (k141_2052_9 and k141_229_45) | -
ZN2t4pp: Zinc transport out via antiport (periplasm) | H+ [periplasm] + Potassium [periplasm] + Zinc [cytosol] => H+ [cytosol] + Potassium [cytosol] + Zinc [periplasm] | several | - | k141_1592_152 or k141_2052_9 or (k141_2052_9 and k141_229_45) | -
CHLabcpp: Choline transport via ABC system (periplasm) | ATP [cytosol] + Choline [periplasm] + H2O [cytosol] => ADP [cytosol] + Choline [cytosol] + H+ [cytosol] + Phosphate [cytosol] | several | - | (k141_1056_24 and k141_1056_25) or (k141_2146_121 and k141_2146_122) or (k141_2146_120 and k141_2146_121 and k141_2146_122) or (k141_2146_119 and k141_2146_120 and k141_2146_121 and k141_2146_122) | -
CHLt3pp: Choline transport via proton antiport (periplasm) | Choline [cytosol] + H+ [periplasm] => Choline [periplasm] + H+ [cytosol] | several | - | k141_1850_3 | -
CHLt2pp: Choline transport via proton symport (periplasm) | Choline [periplasm] + H+ [periplasm] => Choline [cytosol] + H+ [cytosol] | several | - | k141_2028_38 or k141_624_170 | -
CHOLt4ipp: Choline  sodium cotransport | Choline [periplasm] + Sodium [periplasm] => Choline [cytosol] + Sodium [cytosol] | several | - | k141_2460_5 | -
CRNDabcpp: D-carnitine transport via ABC system (periplasm) | ATP [cytosol] + D-Carnitine [periplasm] + H2O [cytosol] => ADP [cytosol] + D-Carnitine [cytosol] + H+ [cytosol] + Phosphate [cytosol] | several | - | k141_1056_24 and k141_1056_25 and k141_1056_26 | -
CRNt8pp: L-carnitine/D-carnitine antiporter (periplasm) | D-Carnitine [cytosol] + L-Carnitine [periplasm] => D-Carnitine [periplasm] + L-Carnitine [cytosol] | several | - | k141_1825_219 | -
CRNDt2rpp: D-carnitine outward transport (H+ antiport) | D-Carnitine [periplasm] + H+ [periplasm] => D-Carnitine [cytosol] + H+ [cytosol] | several | - | k141_1485_1 or k141_244_107 | -
CRO4abcpp: Chromate transport via ABC system (periplasm) | ATP [cytosol] + Chromate [periplasm] + H2O [cytosol] => ADP [cytosol] + Chromate [cytosol] + H+ [cytosol] + Phosphate [cytosol] | several | - | (k141_188_2 and k141_2208_147 and k141_2208_148 and k141_2208_149) or (k141_2208_147 and k141_2208_148 and k141_2208_149 and k141_229_48) | -
CRO4t3pp: Chromate transport out via proton antiport (cytoplasm to periplasm) | Chromate [cytosol] + H+ [periplasm] => Chromate [periplasm] + H+ [cytosol] | several | - | - | -
CYSabc2pp: L-cysteine export via ABC system (cytoplasm to periplasm) | ATP [cytosol] + L-Cysteine [cytosol] + H2O [cytosol] => ADP [cytosol] + L-Cysteine [periplasm] + H+ [cytosol] + Phosphate [cytosol] | several | 3.6.3.21 | k141_932_21 and k141_932_22 | -
CYSabcpp: L-cysteine uptake via ABC system (periplasm) | ATP [cytosol] + L-Cysteine [periplasm] + H2O [cytosol] => ADP [cytosol] + L-Cysteine [cytosol] + H+ [cytosol] + Phosphate [cytosol] | several | 3.6.3.21 | k141_624_54 and k141_624_56 and k141_624_57 | -
CYStpp: L-cysteine export via facilitated transport | L-Cysteine [cytosol] => L-Cysteine [periplasm] | several | - | k141_1782_10 or k141_701_14 or k141_794_4 | -
DARBabcpp: D-arabinose transport via ABC system (periplasm) | D Arabinose [periplasm] + ATP [cytosol] + H2O [cytosol] => ADP [cytosol] + D Arabinose [cytosol] + H+ [cytosol] + Phosphate [cytosol] | several | - | k141_624_70 and k141_624_71 and k141_624_72 | -
DARBt3ipp: D-arabinose transport via proton antiport (periplasm) | D Arabinose [cytosol] + H+ [periplasm] => D Arabinose [periplasm] + H+ [cytosol] | several | - | k141_701_19 | -
DARBt2rpp: D-arabinose transport via proton symport (periplasm) | D Arabinose [periplasm] + H+ [periplasm] => D Arabinose [cytosol] + H+ [cytosol] | several | - | k141_1056_185 | -
FORt2pp: Formate transport via proton symport (uptake only, periplasm) | Formate [periplasm] + H+ [periplasm] => Formate [cytosol] + H+ [cytosol] | several | - | k141_2208_226 or k141_2208_96 or k141_932_37 | -
FORtppi: Formate transport via diffusion (cytoplasm to periplasm) | Formate [cytosol] => Formate [periplasm] | several | - | k141_2208_226 or k141_932_37 | -
OXFOt4pp: Oxalate:Formate antiporter (periplasm) | Formate [cytosol] + Oxalate [periplasm] <=> Formate [periplasm] + Oxalate [cytosol] | several | - | k141_713_138 | -
GLYBabcpp: Glycine betaine transport via ABC system (periplasm) | ATP [cytosol] + Glycine betaine [periplasm] + H2O [cytosol] => ADP [cytosol] + Glycine betaine [cytosol] + H+ [cytosol] + Phosphate [cytosol] | several | - | (k141_1056_24 and k141_1056_25) or (k141_2146_121 and k141_2146_122) or (k141_1056_24 and k141_1056_25 and k141_1056_26) or (k141_2146_120 and k141_2146_121 and k141_2146_122) or (k141_2146_119 and k141_2146_120 and k141_2146_121 and k141_2146_122) | -
GLYBt3pp: Glycine betaine transport via proton antiport (periplasm) | Glycine betaine [cytosol] + H+ [periplasm] => Glycine betaine [periplasm] + H+ [cytosol] | several | - | k141_1850_3 | -
GLYBt2pp: Glycine betaine transport via proton symport (periplasm) | Glycine betaine [periplasm] + H+ [periplasm] => Glycine betaine [cytosol] + H+ [cytosol] | several | - | k141_244_107 or k141_624_170 | -
GLYBti4pp: Betaine transport  sodium symport | Glycine betaine [periplasm] + Sodium [periplasm] => Glycine betaine [cytosol] + Sodium [cytosol] | several | - | k141_2460_5 | -
GLYt2pp: Glycine transport in via proton symport (periplasm) | Glycine [periplasm] + H+ [periplasm] => Glycine [cytosol] + H+ [cytosol] | several | - | k141_1804_4 or k141_343_2 or k141_624_170 | -
GLYtpp: Glycine transport via facillitated diffusion | Glycine [cytosol] <=> Glycine [periplasm] | several | - | k141_229_58 | -
GLYt4pp: Glycine transport in via sodium symport (periplasm) | Glycine [periplasm] + Sodium [periplasm] => Glycine [cytosol] + Sodium [cytosol] | several | - | k141_1825_186 | -
GSNt2pp: Guanosine transport in via proton symport (periplasm) | Guanosine [periplasm] + H+ [periplasm] => Guanosine [cytosol] + H+ [cytosol] | several | - | k141_1056_331 | -
GSNt3pp: Guanosine transport out via proton antiport (periplasm) | Guanosine [cytosol] + H+ [periplasm] => Guanosine [periplasm] + H+ [cytosol] | several | - | k141_1433_6 | -
GTHRDabc2pp: Glutathione export via ABC system (cytoplasm to periplasm) | ATP [cytosol] + Reduced glutathione [cytosol] + H2O [cytosol] => ADP [cytosol] + Reduced glutathione [periplasm] + H+ [cytosol] + Phosphate [cytosol] | several | - | k141_2386_97 or (k141_932_21 and k141_932_22) | -
GTHRDabcpp: Reduced glutathione via ABC system (periplasm) | ATP [cytosol] + Reduced glutathione [periplasm] + H2O [cytosol] => ADP [cytosol] + Reduced glutathione [cytosol] + H+ [cytosol] + Phosphate [cytosol] | several | - | k141_373_57 and k141_373_58 and k141_373_59 and k141_373_60 | -
ILEabcpp: L-isoleucine transport via ABC system (periplasm) | ATP [cytosol] + H2O [cytosol] + L-Isoleucine [periplasm] => ADP [cytosol] + H+ [cytosol] + L-Isoleucine [cytosol] + Phosphate [cytosol] | several | - | (k141_1271_76 and k141_1271_80 and k141_1271_81 and k141_1271_82) or (k141_1364_1 and k141_1364_2 and k141_1364_3 and k141_1364_4) or (k141_1271_76 and k141_1271_79 and k141_1271_80 and k141_1271_81 and k141_1271_82) or (k141_1271_78 and k141_1271_79 and k141_1271_80 and k141_1271_81 and k141_1271_82) | -
ILEt3pp: L-isoleucine transport out via proton antiport (periplasm) | H+ [periplasm] + L-Isoleucine [cytosol] => H+ [cytosol] + L-Isoleucine [periplasm] | several | - | k141_244_138 | -
ILEt2rpp: L-isoleucine reversible transport via proton symport (periplasm) | H+ [periplasm] + L-Isoleucine [periplasm] => H+ [cytosol] + L-Isoleucine [cytosol] | several | - | k141_2386_148 | -
INSt2pp: Inosine transport in via proton symport (periplasm) | H+ [periplasm] + Inosine [periplasm] => H+ [cytosol] + Inosine [cytosol] | several | - | k141_1056_331 or k141_2208_128 | -
INSt3pp: Inosine transport out via proton antiport (perisplasm) | H+ [periplasm] + Inosine [cytosol] => H+ [cytosol] + Inosine [periplasm] | several | - | k141_1433_6 | -
LCTSt3ipp: Lactose transport via proton aniport (periplasm) | H+ [periplasm] + Lactose [cytosol] => H+ [cytosol] + Lactose [periplasm] | several | - | k141_2146_81 or k141_701_19 | -
LCTStpp: Lactose transport via proton symport (periplasm) | H+ [periplasm] + Lactose [periplasm] => H+ [cytosol] + Lactose [cytosol] | several | - | k141_2028_10 | -
LEUabcpp: L-leucine transport via ABC system (periplasm) | ATP [cytosol] + H2O [cytosol] + L-Leucine [periplasm] => ADP [cytosol] + H+ [cytosol] + L-Leucine [cytosol] + Phosphate [cytosol] | several | - | (k141_1271_80 and k141_1271_81 and k141_1271_82) or (k141_1271_76 and k141_1271_80 and k141_1271_81 and k141_1271_82) or (k141_1271_79 and k141_1271_80 and k141_1271_81 and k141_1271_82) or (k141_1364_1 and k141_1364_2 and k141_1364_3 and k141_1364_4) or (k141_1271_76 and k141_1271_79 and k141_1271_80 and k141_1271_81 and k141_1271_82) or (k141_1271_78 and k141_1271_79 and k141_1271_80 and k141_1271_81 and k141_1271_82) | -
LEUt3pp: L-leucine transport out via proton antiport (periplasm) | H+ [periplasm] + L-Leucine [cytosol] => H+ [cytosol] + L-Leucine [periplasm] | several | - | k141_244_138 or k141_624_173 | -
LEUt2rpp: L-leucine reversible transport via proton symport (periplasm) | H+ [periplasm] + L-Leucine [periplasm] => H+ [cytosol] + L-Leucine [cytosol] | several | - | k141_2386_148 | -
MELIBt2pp: Melibiose transport in via symport (periplasm) | H+ [periplasm] + Melibiose [periplasm] => H+ [cytosol] + Melibiose [cytosol] | several | - | k141_2028_10 or k141_244_117 | -
MELIBt3ipp: Melibiose transport in via antiport (periplasm) | H+ [periplasm] + Melibiose [cytosol] => H+ [cytosol] + Melibiose [periplasm] | several | - | k141_701_19 | -
METabcpp: L-methionine transport via ABC system (periplasm) | ATP [cytosol] + H2O [cytosol] + L-Methionine [periplasm] => ADP [cytosol] + H+ [cytosol] + L-Methionine [cytosol] + Phosphate [cytosol] | several | - | (k141_1825_373 and k141_1825_374) or (k141_1331_2 and k141_1825_372 and k141_1825_374) or (k141_1825_372 and k141_1825_373 and k141_1825_374) or (k141_1364_1 and k141_1364_2 and k141_1364_3 and k141_1364_4) | -
METt3pp: L-methionine tranport out via proton antiport (periplasm) | H+ [periplasm] + L-Methionine [cytosol] => H+ [cytosol] + L-Methionine [periplasm] | several | - | k141_244_138 or k141_624_173 | -
MN2tipp: Manganese transport in via permease (no H+) | Manganese [cytosol] => Manganese [periplasm] | several | - | k141_624_149 | -
MNt2pp: Manganese (Mn+2) transport in via proton symport (periplasm) | H+ [periplasm] + Manganese [periplasm] => H+ [cytosol] + Manganese [cytosol] | several | - | k141_2208_127 or (k141_1306_6 and k141_1306_8 and k141_270_2) | -
PHEME2abcpp: Protoheme transport via ABC system  periplasm to cytosol | ATP [cytosol] + H2O [cytosol] + Protoheme [periplasm] => ADP [cytosol] + H+ [cytosol] + Protoheme [cytosol] + Phosphate [cytosol] | several | - | k141_125_2 and k141_1271_14 and k141_1271_18 | -
PHEMEabcpp: Protoheme transport via ABC system (periplasm) | ATP [cytosol] + H2O [cytosol] + Protoheme [cytosol] => ADP [cytosol] + H+ [cytosol] + Protoheme [periplasm] + Phosphate [cytosol] | several | 3.6.3.41 | (k141_2146_52 and k141_2146_53 and k141_2146_54) or (k141_2146_52 and k141_2146_53 and k141_2146_54 and k141_2146_55 and k141_2146_56) | -
PHEt2rpp: L-phenylalanine reversible transport via proton symport (periplasm) | H+ [periplasm] + L-Phenylalanine [periplasm] => H+ [cytosol] + L-Phenylalanine [cytosol] | several | - | k141_1271_62 or k141_1276_24 or k141_1825_287 or k141_2052_8 | -
PHEtipp: L-phenylalanine transport out (periplasm) | L-Phenylalanine [cytosol] => L-Phenylalanine [periplasm] | several | - | k141_1276_24 | -
SERt2rpp: L-serine reversible transport via proton symport (periplasm) | H+ [periplasm] + L-Serine [periplasm] => H+ [cytosol] + L-Serine [cytosol] | several | - | k141_1056_142 or k141_1056_501 | -
SERtpp: L-serine export via facilitated transport | L-Serine [cytosol] => L-Serine [periplasm] | several | - | k141_701_14 | -
SERt4pp: L-serine via sodium symport (periplasm) | Sodium [periplasm] + L-Serine [periplasm] => Sodium [cytosol] + L-Serine [cytosol] | several | - | k141_1056_476 | -
SPMDabcpp: Spermidine transport via ABC system (periplasm) | ATP [cytosol] + H2O [cytosol] + Spermidine [periplasm] => ADP [cytosol] + H+ [cytosol] + Phosphate [cytosol] + Spermidine [cytosol] | several | 3.6.3.31 | (k141_1306_54 and k141_1306_55) or (k141_373_31 and k141_373_32) or (k141_1306_54 and k141_1306_55 and k141_1306_57) or (k141_1306_54 and k141_1306_55 and k141_1306_56 and k141_1306_57) or (k141_1589_100 and k141_1589_97 and k141_1589_98 and k141_1589_99) | -
SPMDt3pp: Spermidine transport out via proton antiport (periplasm) | H+ [periplasm] + Spermidine [cytosol] => H+ [cytosol] + Spermidine [periplasm] | several | - | k141_624_369 and k141_624_370 | -
THRabcpp: L-threonine transport via ABC system (periplasm) | ATP [cytosol] + H2O [cytosol] + L-Threonine [periplasm] => ADP [cytosol] + H+ [cytosol] + Phosphate [cytosol] + L-Threonine [cytosol] | several | - | (k141_1271_76 and k141_1271_79 and k141_1271_80 and k141_1271_81 and k141_1271_82) or (k141_1271_78 and k141_1271_79 and k141_1271_80 and k141_1271_81 and k141_1271_82) | -
THRt2pp: L-threonine efflux transport via proton antiport (periplasm) | H+ [periplasm] + L-Threonine [cytosol] => H+ [cytosol] + L-Threonine [periplasm] | several | - | k141_2165_26 or k141_373_79 | -
THRt2rpp: L-threonine reversible transport via proton symport (periplasm) | H+ [periplasm] + L-Threonine [periplasm] => H+ [cytosol] + L-Threonine [cytosol] | several | - | k141_1056_501 | -
THRt4pp: L-threonine  via sodium symport (periplasm) | Sodium [periplasm] + L-Threonine [periplasm] => Sodium [cytosol] + L-Threonine [cytosol] | several | - | k141_1056_476 | -
TRPt2rpp: L-tryptophan reversible transport via proton symport (periplasm) | H+ [periplasm] + L-Tryptophan [periplasm] => H+ [cytosol] + L-Tryptophan [cytosol] | several | - | k141_1271_62 or k141_1276_24 or k141_1364_104 or k141_1474_8 or k141_148_46 or k141_1825_287 | -
TRPtipp: L-tryptophan transport out (periplasm) | L-Tryptophan [cytosol] => L-Tryptophan [periplasm] | several | - | k141_1276_24 | -
TYRt2rpp: L-tyrosine reversible transport via proton symport (periplasm) | H+ [periplasm] + L-Tyrosine [periplasm] => H+ [cytosol] + L-Tyrosine [cytosol] | several | - | k141_1271_62 or k141_1276_24 or k141_1825_287 or k141_2052_8 or k141_624_64 | -
TYRtipp: L-tyrosine transport out (periplasm) | L-Tyrosine [cytosol] => L-Tyrosine [periplasm] | several | - | k141_1276_24 | -
VALabcpp: L-valine transport via ABC system (periplasm) | ATP [cytosol] + H2O [cytosol] + L-Valine [periplasm] => ADP [cytosol] + H+ [cytosol] + Phosphate [cytosol] + L-Valine [cytosol] | several | - | (k141_1271_76 and k141_1271_80 and k141_1271_81 and k141_1271_82) or (k141_1364_1 and k141_1364_2 and k141_1364_3 and k141_1364_4) or (k141_1271_76 and k141_1271_79 and k141_1271_80 and k141_1271_81 and k141_1271_82) or (k141_1271_78 and k141_1271_79 and k141_1271_80 and k141_1271_81 and k141_1271_82) | -
VALt3pp: L-valine transport out via proton antiport (periplasm) | H+ [periplasm] + L-Valine [cytosol] => H+ [cytosol] + L-Valine [periplasm] | several | - | k141_244_138 or (k141_1056_28 and k141_1056_29) | -
VALt2rpp: L-valine reversible transport via proton symport (periplasm) | H+ [periplasm] + L-Valine [periplasm] => H+ [cytosol] + L-Valine [cytosol] | several | - | k141_2386_148 or (k141_1056_28 and k141_1056_29) | -